A KEGG organism pathway
Organism: Oenococcus sicerae (Prokaryotes > Bacteria > Bacilli > Oenococcus)
Derived from the reference map by orthology, which does not show that the pathway is active here.
Only part of this genome's gene assignments is listed here.

## Reaction sequence 1
Step 1: Pantothenate => D-4'-Phosphopantothenate. ATP + Pantothenate <=> ADP + D-4'-Phosphopantothenate (R03018, EC 2.7.1.33). Catalysed by type I pantothenate kinase: DLJ48_02370, DLJ48_02405.
Step 2: D-4'-Phosphopantothenate => (R)-4'-Phosphopantothenoyl-L-cysteine. CTP + D-4'-Phosphopantothenate + L-Cysteine <=> CMP + Diphosphate + (R)-4'-Phosphopantothenoyl-L-cysteine (R04231, EC 6.3.2.5). Catalysed by phosphopantothenoylcysteine decarboxylase / phosphopantothenate---cysteine ligase: coaBC (DLJ48_02410).
Step 3: (R)-4'-Phosphopantothenoyl-L-cysteine => Pantetheine 4'-phosphate. (R)-4'-Phosphopantothenoyl-L-cysteine <=> Pantetheine 4'-phosphate + CO2 (R03269, EC 4.1.1.36). Catalysed by phosphopantothenoylcysteine decarboxylase / phosphopantothenate---cysteine ligase: coaBC.
Step 4: Pantetheine 4'-phosphate => Dephospho-CoA. ATP + Pantetheine 4'-phosphate <=> Diphosphate + Dephospho-CoA (R03035, EC 2.7.7.3). Catalysed by pantetheine-phosphate adenylyltransferase: coaD (DLJ48_00590).
Step 5: Dephospho-CoA => CoA. ATP + Dephospho-CoA <=> ADP + CoA (R00130, EC 2.7.1.24). Catalysed by dephospho-CoA kinase: DLJ48_06040.

## Reaction sequence 2
Step 1: Tetrahydrofolate => 5,10-Methylenetetrahydrofolate. 5,10-Methylenetetrahydrofolate + Glycine + H2O <=> Tetrahydrofolate + L-Serine (R00945, EC 2.1.2.1). Catalysed by glycine hydroxymethyltransferase: DLJ48_06385.
Step 2: 5,10-Methylenetetrahydrofolate <=> 5,10-Methenyltetrahydrofolate. 5,10-Methylenetetrahydrofolate + NADP+ <=> 5,10-Methenyltetrahydrofolate + NADPH (R01220, EC 1.5.1.5). Catalysed by methylenetetrahydrofolate dehydrogenase (NADP+) / methenyltetrahydrofolate cyclohydrolase: DLJ48_07550.
Step 3: 5,10-Methenyltetrahydrofolate <=> 10-Formyltetrahydrofolate. 5,10-Methenyltetrahydrofolate + H2O <=> 10-Formyltetrahydrofolate + H+ (R01655, EC 3.5.4.9). Catalysed by methylenetetrahydrofolate dehydrogenase (NADP+) / methenyltetrahydrofolate cyclohydrolase: DLJ48_07550.
Step 4: 10-Formyltetrahydrofolate => Tetrahydrofolate. Tetrahydrofolate + Formate + ATP <=> ADP + Orthophosphate + 10-Formyltetrahydrofolate (R00943, EC 6.3.4.3). Catalysed by formate--tetrahydrofolate ligase: DLJ48_06340.

## Reaction sequence 3 (genes listed for only part of it)
Step 1: IMP => N6-(1,2-Dicarboxyethyl)-AMP. GTP + IMP + L-Aspartate <=> GDP + Orthophosphate + N6-(1,2-Dicarboxyethyl)-AMP (R01135, EC 6.3.4.4). Catalysed by adenylosuccinate synthase: DLJ48_08470.
Step 2: N6-(1,2-Dicarboxyethyl)-AMP => AMP. N6-(1,2-Dicarboxyethyl)-AMP <=> Fumarate + AMP (R01083, EC 4.3.2.2). Catalysed by adenylosuccinate lyase: purB (DLJ48_08465).
Step 3: AMP => ADP. ATP + AMP <=> 2 ADP (R00127, EC 2.7.4.3). Catalysed by adenylate kinase: DLJ48_05720.
Step 4: ADP => ATP. Reaction R00331.

## Further reactions
Malonyl-[acp] methyl ester => 3-Ketoglutaryl-[acp] methyl ester. Malonyl-[acp] methyl ester + Malonyl-[acyl-carrier protein] <=> 3-Ketoglutaryl-[acp] methyl ester + CO2 + Acyl-carrier protein (R10115, EC 2.3.1.179). Catalysed by 3-oxoacyl-[acyl-carrier-protein] synthase II: fabF (DLJ48_02240).
Glutaryl-[acp] methyl ester => 3-Ketopimeloyl-[acp] methyl ester. Glutaryl-[acp] methyl ester + Malonyl-[acyl-carrier protein] <=> 3-Ketopimeloyl-[acp] methyl ester + CO2 + Acyl-carrier protein (R10119, EC 2.3.1.179). Catalysed by 3-oxoacyl-[acyl-carrier-protein] synthase II: fabF.
D-Ribulose 5-phosphate => L-3,4-Dihydroxybutan-2-one 4-phosphate. D-Ribulose 5-phosphate <=> L-3,4-Dihydroxybutan-2-one 4-phosphate + Formate (R07281, EC 4.1.99.12). Catalysed by 3,4-dihydroxy 2-butanone 4-phosphate synthase: ribB (DLJ48_04250).
Riboflavin => FMN. ATP + Riboflavin <=> ADP + FMN (R00549, EC 2.7.1.26). Catalysed by riboflavin kinase / FMN adenylyltransferase: ribF (DLJ48_00835).
FMN => FAD. ATP + FMN <=> Diphosphate + FAD (R00161, EC 2.7.7.2). Catalysed by riboflavin kinase / FMN adenylyltransferase: ribF.
4-Amino-2-methyl-5-(phosphooxymethyl)pyrimidine => 4-Amino-5-hydroxymethyl-2-methylpyrimidine diphosphate. ATP + 4-Amino-2-methyl-5-(phosphooxymethyl)pyrimidine <=> ADP + 4-Amino-5-hydroxymethyl-2-methylpyrimidine diphosphate (R04509, EC 2.7.4.7). Catalysed by hydroxymethylpyrimidine/phosphomethylpyrimidine kinase: thiD (DLJ48_01020), thiD (DLJ48_06995).
Nicotinate D-ribonucleotide => Deamino-NAD+. ATP + Nicotinate D-ribonucleotide <=> Diphosphate + Deamino-NAD+ (R03005, EC 2.7.7.18). Catalysed by nicotinate-nucleotide adenylyltransferase: nadD (DLJ48_07220).
Deamino-NAD+ => NAD+. ATP + Deamino-NAD+ + Ammonia <=> AMP + Diphosphate + NAD+ (R00189, EC 6.3.1.5). Catalysed by NAD+ synthase: nadE (DLJ48_03515).
D-Fructose 6-phosphate => D-Mannose 6-phosphate. D-Mannose 6-phosphate <=> D-Fructose 6-phosphate (R00772, EC 5.3.1.8). Catalysed by mannose-6-phosphate isomerase: manA (DLJ48_04395).
Dihydropteroate => Dihydrofolate. ATP + Dihydropteroate + L-Glutamate <=> ADP + Orthophosphate + Dihydrofolate (R02237, EC 6.3.2.12, 6.3.2.17). Catalysed by dihydrofolate synthase / folylpolyglutamate synthase: DLJ48_01135.
Dihydrofolate <=> Tetrahydrofolate. Tetrahydrofolate + NAD+ <=> Dihydrofolate + NADH + H+ (R00936, EC 1.5.1.3). Catalysed by dihydrofolate reductase: DLJ48_07905.
Dihydrofolate <=> Tetrahydrofolate. Tetrahydrofolate + NADP+ <=> Dihydrofolate + NADPH + H+ (R00939, EC 1.5.1.3). Catalysed by dihydrofolate reductase: DLJ48_07905.
D-Glucose 1-phosphate => UDP-glucose. UTP + D-Glucose 1-phosphate <=> Diphosphate + UDP-glucose (R00289, EC 2.7.7.9). Catalysed by UTP--glucose-1-phosphate uridylyltransferase: galU (DLJ48_05450).
UDP-glucose => UDP-glucuronate. UDP-glucose + H2O + 2 NAD+ <=> UDP-glucuronate + 2 NADH + 2 H+ (R00286, EC 1.1.1.22). Catalysed by UDPglucose 6-dehydrogenase: DLJ48_03065.
2-Dehydropantoate => (R)-Pantoate. (R)-Pantoate + NADP+ <=> 2-Dehydropantoate + NADPH + H+ (R02472, EC 1.1.1.169). Catalysed by 2-dehydropantoate 2-reductase: DLJ48_06275.
L-Glutamine => Carbamoyl phosphate. 2 ATP + L-Glutamine + HCO3- + H2O <=> 2 ADP + Orthophosphate + L-Glutamate + Carbamoyl phosphate (R00575, EC 6.3.5.5). Catalysed by carbamoyl-phosphate synthase large subunit: carB (DLJ48_04435), carB (DLJ48_07425); carbamoyl-phosphate synthase small subunit: DLJ48_04430, DLJ48_07420.
Carbamoyl phosphate => N-Carbamoyl-L-aspartate. Carbamoyl phosphate + L-Aspartate <=> Orthophosphate + N-Carbamoyl-L-aspartate (R01397, EC 2.1.3.2). Catalysed by aspartate carbamoyltransferase catalytic subunit: DLJ48_04420.
Orotidine 5'-phosphate => UMP. Orotidine 5'-phosphate <=> UMP + CO2 (R00965, EC 4.1.1.23). Catalysed by orotidine-5'-phosphate decarboxylase: pyrF (DLJ48_04440).
L-Valine <=> 3-Methyl-2-oxobutanoic acid. L-Valine + 2-Oxoglutarate <=> 3-Methyl-2-oxobutanoic acid + L-Glutamate (R01214, EC 2.6.1.42). Catalysed by branched-chain amino acid aminotransferase: DLJ48_00765.
UTP => CTP. ATP + UTP + Ammonia <=> ADP + Orthophosphate + CTP (R00571, EC 6.3.4.2). Catalysed by CTP synthase: DLJ48_03195.
UTP => CTP. ATP + UTP + L-Glutamine + H2O <=> ADP + Orthophosphate + CTP + L-Glutamate (R00573, EC 6.3.4.2). Catalysed by CTP synthase: DLJ48_03195.
D-Ribose 5-phosphate + D-Glyceraldehyde 3-phosphate + L-Glutamine => Pyridoxal phosphate. D-Ribose 5-phosphate + D-Glyceraldehyde 3-phosphate + L-Glutamine <=> Pyridoxal phosphate + L-Glutamate + 3 H2O + Orthophosphate (R10089, EC 4.3.3.6). Catalysed by pyridoxal 5'-phosphate synthase pdxS subunit: pdxS (DLJ48_07045); pyridoxal 5'-phosphate synthase pdxT subunit: pdxT (DLJ48_07050).
NAD+ => NADP+. ATP + NAD+ <=> ADP + NADP+ (R00104, EC 2.7.1.23). Catalysed by NAD+ kinase: DLJ48_00150.
Dihydrofolate <=> Folate. Dihydrofolate + NAD+ <=> Folate + NADH + H+ (R02235, EC 1.5.1.3). Catalysed by dihydrofolate reductase: DLJ48_07905.
Folate => Tetrahydrofolate. Tetrahydrofolate + 2 NAD+ <=> Folate + 2 NADH + 2 H+ (R00937, EC 1.5.1.3). Catalysed by dihydrofolate reductase: DLJ48_07905.
Tetrahydrofolate <=> THF-L-glutamate. ATP + Tetrahydrofolate + L-Glutamate <=> ADP + Orthophosphate + THF-L-glutamate (R00942, EC 6.3.2.17). Catalysed by dihydrofolate synthase / folylpolyglutamate synthase: DLJ48_01135.
Folate => Tetrahydrofolate. Tetrahydrofolate + 2 NADP+ <=> Folate + 2 NADPH + 2 H+ (R00940, EC 1.5.1.3). Catalysed by dihydrofolate reductase: DLJ48_07905.
Dihydrofolate <=> Folate. Dihydrofolate + NADP+ <=> Folate + NADPH + H+ (R02236, EC 1.5.1.3). Catalysed by dihydrofolate reductase: DLJ48_07905.
Thiamine => 5-(2-Hydroxyethyl)-4-methylthiazole + 4-Amino-5-hydroxymethyl-2-methylpyrimidine. Thiamine + H2O <=> 4-Amino-5-hydroxymethyl-2-methylpyrimidine + 5-(2-Hydroxyethyl)-4-methylthiazole + H+ (R02133, EC 3.5.99.2). Catalysed by thiaminase (transcriptional activator TenA): tenA (DLJ48_07000).
4-Amino-5-hydroxymethyl-2-methylpyrimidine => 4-Amino-2-methyl-5-(phosphooxymethyl)pyrimidine. ATP + 4-Amino-5-hydroxymethyl-2-methylpyrimidine <=> ADP + 4-Amino-2-methyl-5-(phosphooxymethyl)pyrimidine (R03471, EC 2.7.1.49). Catalysed by hydroxymethylpyrimidine/phosphomethylpyrimidine kinase: thiD.
5-(2-Hydroxyethyl)-4-methylthiazole => 4-Methyl-5-(2-phosphooxyethyl)thiazole. ATP + 5-(2-Hydroxyethyl)-4-methylthiazole <=> ADP + 4-Methyl-5-(2-phosphooxyethyl)thiazole (R04448, EC 2.7.1.50). Catalysed by hydroxyethylthiazole kinase: thiM (DLJ48_06985).
Enzyme N6-(dihydrolipoyl)lysine <=> Enzyme N6-(lipoyl)lysine. Enzyme N6-(dihydrolipoyl)lysine + NAD+ <=> Enzyme N6-(lipoyl)lysine + NADH + H+ (R07618, EC 1.8.1.4). Catalysed by dihydrolipoyl dehydrogenase: lpdA (DLJ48_04695).
L-Methionine => S-Adenosyl-L-methionine. Orthophosphate + Diphosphate + S-Adenosyl-L-methionine <=> ATP + L-Methionine + H2O (R00177, EC 2.5.1.6). Catalysed by S-adenosylmethionine synthetase: DLJ48_06600.
Nicotinate => Nicotinate D-ribonucleotide. Nicotinate D-ribonucleotide + Diphosphate + ADP + Orthophosphate <=> Nicotinate + 5-Phospho-alpha-D-ribose 1-diphosphate + ATP + H2O + H+ (R01724, EC 6.3.4.21). Catalysed by nicotinate phosphoribosyltransferase: DLJ48_07100.
Octanoic acid => [Lipoyl-carrier protein E2]-N6-octanoyl-L-lysine. ATP + Octanoic acid + Lipoyl-carrier protein E2 <=> [Lipoyl-carrier protein E2]-N6-octanoyl-L-lysine + AMP + Diphosphate (R12429, EC 6.3.1.20). Catalysed by lipoate---protein ligase: DLJ48_02000, DLJ48_04675.
7,8-Dihydrobiopterin => Tetrahydrobiopterin. Tetrahydrobiopterin + NADP+ <=> 7,8-Dihydrobiopterin + NADPH + H+ (R11765, EC 1.5.1.3). Catalysed by dihydrofolate reductase: DLJ48_07905.
THF-polyglutamate <=> THF-polyglutamate. ATP + THF-polyglutamate(n) + L-Glutamate <=> ADP + Orthophosphate + THF-polyglutamate(n+1) (R04241, EC 6.3.2.17). Catalysed by dihydrofolate synthase / folylpolyglutamate synthase: DLJ48_01135.

Name of this pathway: Biosynthesis of cofactors - Oenococcus sicerae
KEGG pathway osi01240
Class: Pathway map

## Modules complete in this genome
C1-unit interconversion, prokaryotes (M00140)
Coenzyme A biosynthesis, pantothenate => CoA (M00120)
Pyridoxal phosphate biosynthesis, R5P + glyceraldehyde-3P + glutamine => pyridoxal-P (M00916)
